One subsystem of AGORA2 Salmonella enterica subsp enterica serovar Hadar str 2012K 0272, a genome-scale metabolic model of Salmonella enterica subsp enterica serovar Hadar str 2012K 0272, version 2.01: 11 reactions and 2 genes.

1. 5-aminosalicylic acid acetylation
   5-Aminosalicylic Acid (Mesalamine) + Acetyl-CoA → N-Acetyl-5-Aminosalicylic Acid + CoA  (cytosol)
   Genes: 1328328.3.1326_48.peg

2. Chloramphenicol Microbiota nitroreduction, periplasmatic
   Chloramphenicol [periplasm] + H+ [cytosol] + NADPH [cytosol] ⇌ H2O [cytosol] + NADP+ [cytosol] + Nitrosochloramphenicol [periplasm]

3. Cytochrome Cbb3 oxidase (Ubiquinol), periplasmatic
   4 H+ [cytosol] + 0.5 O2 [cytosol] + Ubiquinol-8 [cytosol] → H2O [cytosol] + 4 H+ [periplasm] + Ubiquinone-8 [cytosol]

4. Clonazepam Microbiota nitroreduction, periplasmatic
   Clonazepam [periplasm] + 3 H+ [cytosol] + 3 NADPH [cytosol] ⇌ 7-Aminoclonazepam [periplasm] + 2 H2O [cytosol] + 3 NADP+ [cytosol]

5. Cytosine Deaminase (5-Fluorocytosine)
   5-Fluorocytosine + H2O + H+ → 5-Fluorouracil + Ammonium  (cytosol)
   Genes: 1328328.3.3981.peg

6. H+/K+ Gastric/Non-Gastric P-ATPase And ABC ATPase, periplasmatic, EC 3.6.3.10, 3.6.3.12
   ATP [cytosol] + H2O [cytosol] + potassium [periplasm] → ADP [cytosol] + H+ [periplasm] + potassium [cytosol] + phosphate [cytosol]

7. 5-aminosalicylic acid acetylation
   Acetyl-CoA + Isoniazid ⇌ N-Acetylisoniazid + CoA  (cytosol)
   Genes: 1328328.3.1326_48.peg

8. Nitrazepam Microbiota nitroreduction, periplasmatic
   3 H+ [periplasm] + 3 NADPH [cytosol] + Nitrazepam, Benzalin, Neozepam [periplasm] ⇌ 7-Amino Nitrozepam [periplasm] + 2 H2O [periplasm] + 3 NADP+ [cytosol]

9. Selenate reductase (2-demethylmenaquinone), periplasmatic
   2-Demethylmenaquinol 8 [cytosol] + selenate [periplasm] → 2-Demethylmenaquinone 8 [cytosol] + H2O [periplasm] + selenite [periplasm]

10. Selenate reductase (Menaquinol), periplasmatic
   Menaquinol 8 [cytosol] + selenate [periplasm] → H2O [periplasm] + Menaquinone 8 [cytosol] + selenite [periplasm]

11. NAD(P) transhydrogenase, periplasmatic, EC 1.6.1.1
   2 H+ [periplasm] + NADH [cytosol] + NADP+ [cytosol] → 2 H+ [cytosol] + NAD+ [cytosol] + NADPH [cytosol]

Subsystem: Drug metabolism